Aminobenzoate degradation in Clostridium botulinum (strain H04402 065 / Type A5)
Subsystem of Path2Models BMID000000142836, a genome-scale metabolic model of Clostridium botulinum (strain H04402 065 / Type A5). It holds 2 reactions and 2 genes.
The model assigns no subsystems; reactions are grouped by the KEGG pathway of their KEGG reaction, so a group may be only a fragment of its pathway. Arrows are two-way because the pipeline did not curate directions.

1. (S)-3-Hydroxybutanoyl-CoA hydro-lyase (MNXR1863_i), EC 4.2.1.-, 4.2.1.116, 4.2.1.17, 4.2.1.55
   H2O + crotonoyl-CoA(4-) <-> (S)-3-hydroxybutanoyl-CoA(4-)  (intracellular)
   Genes: H04402_03290
   KEGG R03026

2. 3-hydroxy-5-oxohexanoyl-CoA:acetate CoA-transferase (MNXR60527_i), EC 2.8.3.-, 2.8.3.8
   acetate + 3-hydroxy-5- oxohexanoyl-CoA <-> acetyl-CoA(4-) + 3-hydroxy-5-oxohexanoate  (intracellular)
   Genes: H04402_02933
   KEGG R07832